One subsystem of Mada85 (Talon-Jost/SynCom), a genome-scale metabolic model of an organism or community that the file does not name: 7 reactions and 4 genes.

- ATP + Nicotinamide ribonucleotide <-> PPi + NAD in the cytosol. ATP:nicotinamide-nucleotide adenylyltransferase (EC 2.7.7.18), encoded by gnl_DSMZ_unitig_0_quiver_consensus_1119416_1119970. KEGG R00137; MetaNetX MNXR95841.
- H2O + Nicotinamide -> NH3 + Niacin in the cytosol. Nicotinamide amidohydrolase (EC 3.5.1.19), no gene assigned. KEGG R01268; MetaNetX MNXR101977.
- PRPP + Niacin -> PPi + Nicotinate ribonucleotide in the cytosol. Nicotinate D-ribonucleotide:diphosphate phosphoribosyltransferase (EC 6.3.4.21, 2.4.2.11), encoded by gnl_DSMZ_unitig_0_quiver_consensus_2225847_2227112.
- ATP + Nicotinate ribonucleotide <-> PPi + Deamido-NAD in the cytosol. ATP:nicotinamide-nucleotide adenylyltransferase (EC 2.7.7.18), encoded by gnl_DSMZ_unitig_0_quiver_consensus_1119416_1119970. KEGG R03005; MetaNetX MNXR101978.
- NH3 + ATP + Deamido-NAD -> PPi + 2 H+ + NAD + AMP in the cytosol. deamido-NAD+:ammonia ligase (AMP-forming) (EC 6.3.5.1), encoded by gnl_DSMZ_unitig_0_quiver_consensus_2462421_2463386 or gnl_DSMZ_unitig_0_quiver_consensus_3093976_3096066. KEGG R00189; MetaNetX MNXR101897.
- H2O + ATP + L-Glutamine + Deamido-NAD -> PPi + 2 H+ + NAD + L-Glutamate + AMP in the cytosol. Deamido-NAD+:L-glutamine amido-ligase (AMP-forming) (EC 6.3.5.1), encoded by gnl_DSMZ_unitig_0_quiver_consensus_3093976_3096066. KEGG R00257; MetaNetX MNXR97678.
- H2O + ATP + PRPP + Niacin -> PPi + Phosphate + H+ + ADP + Nicotinate ribonucleotide in the cytosol. nicotinic acid mononucleotide pyrophosphorylase (EC 6.3.4.21, 2.4.2.11), encoded by gnl_DSMZ_unitig_0_quiver_consensus_2225847_2227112. KEGG R01724; MetaNetX MNXR101909.

Genes: gnl_DSMZ_unitig_0_quiver_consensus_1119416_1119970, gnl_DSMZ_unitig_0_quiver_consensus_2462421_2463386, gnl_DSMZ_unitig_0_quiver_consensus_3093976_3096066, gnl_DSMZ_unitig_0_quiver_consensus_2225847_2227112

Subsystem: NAD salvage pathway V (PNC V cycle)